Valine, leucine and isoleucine metabolism in Saccharomyces cerevisiae S288C
Subsystem of The Consensus Genome-Scale Metabolic Model of Yeast (hongzhonglu/digital_cell_course), a genome-scale metabolic model of Saccharomyces cerevisiae S288C. It holds 21 reactions and 11 genes.

1. 2-aceto-2-hydroxybutanoate synthase, EC 2.2.1.6
   2-oxobutanoate + H+ + pyruvate -> (S)-2-acetyl-2-hydroxybutanoate + CO2  (mitochondrion)
   Genes: (ILV6 and ILV2) or ILV2
   Evidence: PMID 8972574

2. ketol-acid reductoisomerase (2-aceto-2-hydroxybutanoate), EC 1.1.1.86
   (S)-2-acetyl-2-hydroxybutanoate + H+ + NADPH -> (2R,3R)-2,3-dihydroxy-3-methylpentanoate + NADP(+)  (mitochondrion)
   Genes: ILV5
   Evidence: PMID 3027658

3. dihydroxy-acid dehydratase (2,3-dihydroxy-3-methylpentanoate), EC 4.2.1.9
   (2R,3R)-2,3-dihydroxy-3-methylpentanoate -> (S)-3-methyl-2-oxopentanoate + H2O  (mitochondrion)
   Genes: ILV3
   Evidence: PMID 14576278

4. isoleucine transaminase, EC 2.6.1.42
   2-oxoglutarate + L-isoleucine <-> (S)-3-methyl-2-oxopentanoate + L-glutamate  (mitochondrion)
   Genes: BAT1
   Evidence: PMID 8798704

5. leucine transaminase, EC 2.6.1.42
   2-oxoglutarate + L-leucine <-> 4-methyl-2-oxopentanoate + L-glutamate  (mitochondrion)
   Genes: BAT1
   Evidence: PMID 8798704

6. valine transaminase, mitochondiral, EC 2.6.1.42
   2-oxoglutarate + L-valine <-> 3-methyl-2-oxobutanoate + L-glutamate  (mitochondrion)
   Genes: BAT1
   Evidence: PMID 9748245

7. 2-isopropylmalate synthase, EC 2.3.3.13
   3-methyl-2-oxobutanoate + acetyl-CoA + H2O -> 2-isopropylmalate + CoA + H+  (mitochondrion)
   Genes: LEU4
   Evidence: PMID 6090272

8. 2-oxo-4-methyl-3-carboxypentanoate decarboxylation, EC 2.6.1.42
   (2S)-2-isopropyl-3-oxosuccinate + H+ -> 4-methyl-2-oxopentanoate + CO2  (mitochondrion)

9. 3-isopropylmalate dehydratase, EC 4.2.1.33
   (2R,3S)-3-isopropylmalate <-> 2-isopropylmaleic acid + H2O  (cytoplasm)
   Genes: LEU1
   Evidence: PMID 3071717

10. 2-isopropylmalate hydratase, EC 4.2.1.33
   2-isopropylmaleic acid + H2O <-> 2-isopropylmalate  (cytoplasm)
   Genes: LEU1
   Evidence: PMID 3071717

11. 3-isopropylmalate dehydrogenase, EC 1.1.1.85
   (2R,3S)-3-isopropylmalate + NAD -> (2S)-2-isopropyl-3-oxosuccinate + H+ + NADH  (cytoplasm)
   Genes: LEU2
   Evidence: PMID 6297759

12. 2-oxo-4-methyl-3-carboxypentanoate decarboxylation, EC 2.6.1.42
   (2S)-2-isopropyl-3-oxosuccinate + H+ -> 4-methyl-2-oxopentanoate + CO2  (cytoplasm)

13. leucine transaminase, EC 2.6.1.42
   2-oxoglutarate + L-leucine <-> 4-methyl-2-oxopentanoate + L-glutamate  (cytoplasm)
   Genes: BAT2
   Evidence: PMID 9748245

14. isoleucine transaminase, EC 2.6.1.42
   2-oxoglutarate + L-isoleucine <-> (S)-3-methyl-2-oxopentanoate + L-glutamate  (cytoplasm)
   Genes: BAT2
   Evidence: PMID 8798704

15. valine transaminase, EC 2.6.1.42
   2-oxoglutarate + L-valine <-> 3-methyl-2-oxobutanoate + L-glutamate  (cytoplasm)
   Genes: BAT2
   Evidence: PMID 9748245

16. 2-isopropylmalate synthase, EC 2.3.3.13
   3-methyl-2-oxobutanoate + acetyl-CoA + H2O -> 2-isopropylmalate + CoA + H+  (cytoplasm)
   Genes: LEU4 or LEU9
   Evidence: PMID 6090272

17. acetolactate synthase, EC 2.2.1.6
   H+ + 2 pyruvate -> 2-acetyllactic acid + CO2  (mitochondrion)
   Genes: (ILV6 and ILV2) or ILV2
   Evidence: PMID 8972574

18. acetohydroxy acid isomeroreductase, EC 1.1.1.86
   2-acetyllactic acid + H+ + NADPH -> (R)-2,3-dihydroxy-3-methylbutanoate + NADP(+)  (mitochondrion)
   Genes: ILV5
   Evidence: PMID 8972574

19. dihydroxy-acid dehydratase (2,3-dihydroxy-3-methylbutanoate), EC 4.2.1.9
   (R)-2,3-dihydroxy-3-methylbutanoate -> 3-methyl-2-oxobutanoate + H2O  (mitochondrion)
   Genes: ILV3
   Evidence: PMID 14576278

20. (S)-Methylmalonate semialdehyde:NAD+ oxidoreductase, EC 1.2.1.3
   H2O + NAD + (S)-Methylmalonate semialdehyde <-> 2 H+ + NADH + Methylmalonate  (cytoplasm)
   Genes: HFD1
   Note: added after new annotation (PR #142)

21. (2R,3S)-3-methylmalate:NAD+ oxidoreductase, EC 1.1.1.-, 1.1.1.85
   NAD + (2R,3S)-3-methylmalate -> 2-oxobutanoate + CO2 + NADH  (cytoplasm)
   Note: metabolites observed in metabolomics data (PR #156)

Genes: ILV6, ILV2, LEU1, LEU4, LEU9, LEU2, ILV5, ILV3, BAT2, BAT1, HFD1